Unassigned in Escherichia coli 4 0522
Subsystem of AGORA2 Escherichia coli 4 0522, a genome-scale metabolic model of Escherichia coli 4 0522, version 2.01. It holds 5 reactions and 8 genes.

- ATP + H+ + Propionate => Propinol adenylate + Diphosphate in the cytosol. Propanoate:CoA ligase (AMP-forming) irreversible, encoded by EC40522_RS04120 or WP_000078239.1.
- Propinol adenylate + CoA <=> AMP + H+ + Propanoyl-CoA in the cytosol. Propinol Adenylate:Coa Ligase (AMP-Forming) Ec:6.2.1.17 Ec:6.2.1.1, encoded by WP_000078239.1 or EC40522_RS04120.
- ATP + D-glycerate => 3-Phospho-D-glycerate + ADP + H+ in the cytosol. ATP:(R)-Glycerate 3-Phosphotransferase Ec:2.7.1.31, encoded by (EC40522_RS14310 or WP_001315307.1) or (EC40522_RS26410 or EC40522_RS11935 or WP_000789751.1).
- Isocitrate + NADP+ <=> oxalatosuccinate(3-) + H+ + NADPH in the cytosol. Isocitrate:NADP+ Oxidoreductase (Decarboxylating) Ec:1.1.1.42, encoded by EC40522_RS04740.
- oxalatosuccinate(3-) + H+ => 2-Oxoglutarate + CO2 in the cytosol. Oxalosuccinate:NADP+ Oxidoreductase (Decarboxylating) Ec:1.1.1.42, encoded by EC40522_RS04740.

Genes: EC40522_RS04740, WP_000078239.1, EC40522_RS04120, EC40522_RS14310, WP_001315307.1, EC40522_RS26410, EC40522_RS11935, WP_000789751.1